Pathway: Chloroalkane and chloroalkene degradation - Saccharolobus sp. E5-1-F
KEGG pathway sule00625
Organism: Saccharolobus sp. E5-1-F (Prokaryotes > Archaea > Thermoproteota > Saccharolobus)
Genes are placed on KEGG's reference pathway by orthology. The organism may not use every step.
Class: Metabolism > Xenobiotics biodegradation and metabolism

## Reactions
* Chloroacetic acid => Glycolate. Chloroacetic acid + H2O <=> Glycolate + Hydrochloric acid (R05287, EC 3.8.1.2). Catalysed by 2-haloacid dehalogenase: GFS03_03940, GFS03_06190.
* trans-3-Chloro-2-propene-1-ol => trans-3-Chloroallyl aldehyde. trans-3-Chloro-2-propene-1-ol + NAD+ <=> trans-3-Chloroallyl aldehyde + NADH + H+ (R05233, EC 1.1.1.1). Catalysed by alcohol dehydrogenase: GFS03_03490; alcohol dehydrogenase, propanol-preferring: GFS03_03020, GFS03_03215, GFS03_05210.
* cis-3-Chloro-2-propene-1-ol => cis-3-Chloroallyl aldehyde. cis-3-Chloro-2-propene-1-ol + NAD+ <=> cis-3-Chloroallyl aldehyde + NADH + H+ (R05234, EC 1.1.1.1). Catalysed by alcohol dehydrogenase: GFS03_03490; alcohol dehydrogenase, propanol-preferring: GFS03_03020, GFS03_03215, GFS03_05210.
